AGORA2 Acinetobacter baumannii NIPH 60: Glutamate metabolism
Organism: Acinetobacter baumannii NIPH 60
10 reactions and 11 genes.

- D-Glutamate <-> L-glutamate in the cytosol. glutamate racemase (EC 5.1.1.3), encoded by 1217647.3.2723.peg or 1217647.3.3634.peg.
- 2-Oxoglutarate + L-alanine <-> L-glutamate + Pyruvate in the cytosol. L-Alanine Transaminase (EC 2.6.1.2), no gene assigned.
- ATP + L-glutamate + Ammonium -> ADP + L-glutamine + proton + hydrogenphosphate in the cytosol. Glutamine Synthetase (EC 6.3.1.2), encoded by 1217647.3.598_18.peg.
- L-glutamine + Water -> L-glutamate + Ammonium in the cytosol. glutaminase (EC 1.4.1.13, 1.4.7.1, 3.5.1.2, 3.5.1.38, 4.3.3.6, 6.3.4.2, 6.3.5.2, 6.3.5.4, 6.3.5.5), encoded by 1217647.3.2112.peg.
- L-glutamate + Water + Nicotinamide adenine dinucleotide phosphate <-> 2-Oxoglutarate + proton + Nicotinamide adenine dinucleotide phosphate - reduced + Ammonium in the cytosol. glutamate dehydrogenase (NADP) (EC 1.4.1.4), encoded by 1217647.3.2043_8.peg.
- 4-Aminobutanoate + 2-Oxoglutarate -> L-glutamate + Succinic semialdehyde in the cytosol. 4-aminobutyrate transaminase (EC 2.6.1.19), encoded by F961_RS07905.
- 2 L-glutamate + Nicotinamide adenine dinucleotide phosphate <-> 2-Oxoglutarate + L-glutamine + proton + Nicotinamide adenine dinucleotide phosphate - reduced in the cytosol. L-Glutamate:NADP+ oxidoreductase (transaminating) (EC 1.4.1.13), encoded by F961_RS07325 and F961_RS07330.
- 2-Oxoglutarate + L-glutamine + proton + Nicotinamide adenine dinucleotide - reduced -> 2 L-glutamate + Nicotinamide adenine dinucleotide in the cytosol. glutamate synthase (NADH2) (EC 1.4.1.13), encoded by 1217647.3.3403_2.peg or 1217647.3.3404_1.peg.
- 1-Pyrroline-5-carboxylate + 2 Water + Nicotinamide adenine dinucleotide -> L-glutamate + proton + Nicotinamide adenine dinucleotide - reduced in the cytosol. 1-pyrroline-5-carboxylate dehydrogenase (EC 1.5.1.12), encoded by F961_RS14505.
- L-Glutamate 5-semialdehyde + Water + Nicotinamide adenine dinucleotide -> L-glutamate + 2 proton + Nicotinamide adenine dinucleotide - reduced in the cytosol. 1-pyrroline-5-carboxylate dehydrogenase (EC 1.5.1.12), encoded by F961_RS14505.